One subsystem of 208224.0 (lanl/friendlyNets), a genome-scale metabolic model of Enterobacter kobei: 22 reactions and 35 genes.
The model file names no subsystems; reactions are grouped by the subsystem or pathway that their identifiers have in BiGG, VMH, KEGG or MetaCyc, so a group may be only a fragment of its pathway.

reaction | equation | compartment | EC | gene rule | PMID
Carbon-dioxide:ammonia ligase (ADP-forming,carbamate-phosphorylating) | H2O + 2 ATP + CO2 + NH3 → 2 ADP + Phosphate + 3 H+ + Carbamoylphosphate | cytosol | 6.3.4.16, 6.3.4.16- | pyrG [WP_014885046.1] | -
(S)-1-pyrroline-5-carboxylate:NADP+ oxidoreductase | 2 H2O + NADP + 1-Pyrroline-5-carboxylate ⇌ NADPH + L-Glutamate + H+ | cytosol | 1.5.1.12 | WP_023337071.1 | -
L-Alanine:2-oxoglutarate aminotransferase | 2-Oxoglutarate + L-Alanine ⇌ Pyruvate + L-Glutamate | cytosol | 2.6.1.2 | alaC [WP_014884716.1] or alaA [WP_003861471.1] | -
L-Alanine:glyoxylate aminotransferase | L-Alanine + Glyoxalate ⇌ Pyruvate + Glycine | cytosol | 2.6.1.44 | WP_023337063.1 | -
4-aminobutyrate transaminase (pyruvate dependent) | Pyruvate + GABA → L-Alanine + 4-Oxobutanoate | cytosol | 2.6.1.-, 2.6.1.19, 2.6.1.96 | - | -
Succinate-semialdehyde:NADP+ oxidoreductase | 4-Oxobutanoate + H2O + NADP → Succinate + NADPH + 2 H+ | cytosol | 1.2.1.16, 1.2.1.79 | WP_023337864.1 | -
4-Aminobutanoate:2-oxoglutarate aminotransferase | GABA + 2-Oxoglutarate ⇌ L-Glutamate + 4-Oxobutanoate | cytosol | 2.6.1.19 | puuE [WP_023337213.1] or WP_014882116.1 or WP_038421091.1 | -
L-glutamine:D-fructose-6-phosphate isomerase (deaminating) | L-Glutamine + D-fructose-6-phosphate ⇌ L-Glutamate + D-Glucosamine phosphate | cytosol | 2.6.1.16 | glmS [WP_014881886.1] | -
L-Glutamate:ammonia ligase (ADP-forming) | ATP + NH3 + L-Glutamate → ADP + Phosphate + L-Glutamine + H+ | cytosol | 6.3.1.2 | WP_014884562.1 or glnA [WP_008501856.1] | -
L-aspartate:L-glutamine amido-ligase (AMP-forming) | L-Glutamine + H2O + ATP + L-Aspartate → L-Asparagine + PPi + AMP + L-Glutamate + 2 H+ | cytosol | 6.3.5.4 | asnB [WP_014883010.1] | -
L-Glutamate:NADP+ oxidoreductase (deaminating) | H2O + NADP + L-Glutamate ⇌ NADPH + NH3 + 2-Oxoglutarate + H+ | cytosol | 1.4.1.3, 1.4.1.4 | WP_014885411.1 or WP_014883455.1 or WP_038421013.1 | -
L-Aspartate:2-oxoglutarate aminotransferase | 2-Oxoglutarate + L-Aspartate ⇌ L-Glutamate + Oxaloacetate | cytosol | 2.6.1.1 | WP_023336603.1 or WP_014882799.1 or WP_014883930.1 or WP_014882391.1 or WP_014883232.1 or WP_014882792.1 or WP_038421160.1 or WP_014884941.1 | -
L-Glutamate:NADP+ oxidoreductase (transaminating) | NADP + 2 L-Glutamate ⇌ NADPH + 2-Oxoglutarate + L-Glutamine + H+ | cytosol | 1.4.1.13 | WP_038421013.1 and WP_014885411.1 | -
L-Glutamine amidohydrolase | H2O + L-Glutamine → NH3 + L-Glutamate | cytosol | 3.5.1.2, 3.5.1.38, 6.3.5.4 | carA [WP_014882498.1] or WP_023337292.1 or carB [WP_014882499.1] | -
L-glutamine:D-fructose-6-phosphate isomerase (deaminating) | L-Glutamine + 6-O-phosphonato-beta-D-fructofuranose → L-Glutamate + D-Glucosamine phosphate | cytosol | 2.6.1.16 | - | -
L-Asparagine amidohydrolase | H2O + L-Asparagine → NH3 + L-Aspartate | cytosol | 3.5.1.1, 3.5.1.38 | ansA [WP_014883450.1] | -
L-Aspartic acid:oxygen oxidoreductase (deaminating) | O2 + H2O + L-Aspartate → NH3 + H2O2 + Oxaloacetate | cytosol | 1.4.3.16, 1.4.3.2 | WP_023337641.1 | -
L-Aspartate:ammonia ligase (AMP-forming) | ATP + NH3 + L-Aspartate → PPi + AMP + 2 H+ + L-Asparagine | cytosol | 6.3.1.1, 6.3.5.4 | asnA [WP_014881878.1] | -
L-Citrulline:L-aspartate ligase (AMP-forming) | ATP + L-Aspartate + Citrulline → PPi + AMP + 2 H+ + L-Argininosuccinate | cytosol | 6.3.4.5 | argG [WP_014885375.1] | -
2-(Nomega-L-arginino)succinate arginine-lyase (fumarate-forming) | L-Argininosuccinate ⇌ L-Arginine + Fumarate | cytosol | 4.3.2.1 | argH [WP_023336463.1] | -
L-Aspartate ammonia-lyase | L-Aspartate ⇌ NH3 + Fumarate | cytosol | 3.5.1.38, 4.3.1.1 | aspA [WP_003855923.1] | -
Succinate-semialdehyde:NAD+ oxidoreductase | H2O + NAD + 4-Oxobutanoate → NADH + Succinate + 2 H+ | cytosol | 1.2.1.16, 1.2.1.24 | sad [WP_023337290.1] or LCD42_RS02700 [WP_023331941.1] | -

Subsystem: Alanine, aspartate and glutamate metabolism